KBase model GCF_000217635.1: Alternate Carbon Metabolism
Organism: Buchnera aphidicola (Cinara tujafilina)
3 reactions.
The model file names no subsystems; reactions are grouped by the subsystem or pathway that their identifiers have in BiGG, VMH, KEGG or MetaCyc, so a group may be only a fragment of its pathway.

1. UDP-N-acetyl-D-glucosamine pyrophosphohydrolase (periplasm), EC 3.6.1.45
   2 H+ + UMP + N-Acetyl-D-glucosamine1-phosphate -> H2O + UDP-N-acetylglucosamine  (cytosol)

2. Phytase (periplasm)
   6 Phosphate + 6 H+ + L-Inositol -> 6 H2O + Phytate  (cytosol)

3. allantoate amidohydrolase, EC 3.5.3.9
   CO2 + 2 NH3 + Ureidoglycolate -> 2 H2O + 2 H+ + Allantoate  (cytosol)